1249654.3 (emmamglass/PATHGENN): Glyoxylate and dicarboxylate metabolism
Organism: Ehrlichia chaffeensis str. Osceola
4 reactions and 5 genes.
The model file names no subsystems; reactions are grouped by the subsystem or pathway that their identifiers have in BiGG, VMH, KEGG or MetaCyc, so a group may be only a fragment of its pathway.
The model names genes by KEGG entries, such as ech:ECH_0992. These are probably homologs, not this organism's own genes.

1. Aminomethyltransferase (rxn19763_c), EC 1.4.4.2, 1.8.1.4, 2.1.2.10
   Glycine + Tetrahydrofolate + NAD ⇌ 5-10-Methylenetetrahydrofolate + NADH + CO2 + NH3  (cytosol)
   Genes: ech:ECH_0992 or ech:ECH_0509 or mym:A176_000558

2. Nad+ Oxidoreductase (rxn33328_c), EC 1.17.1.9, 1.2.1.2
   NAD + Formate → NADH + CO2  (cytosol)
   Genes: hyl:LPB072_06730

3. Phosphoglycolate Phosphatase, Glyoxysomal (rxn35247_c), EC 3.1.3.18
   2-Phosphoglycolate + H2O → Phosphate + Glycolate  (cytosol)
   Genes: ech:ECH_0332

4. 3-Oxalomalate Glyoxylate-Lyase (Oxaloacetate-Forming) (rxn00334_c), EC 4.1.3.13
   3-Oxalomalate ⇌ Oxaloacetate + Glyoxalate  (cytosol)

Genes: ech:ECH_0992, ech:ECH_0509, mym:A176_000558, hyl:LPB072_06730, ech:ECH_0332